2-Acyl-sn-glycero-3-phosphoglycerol (N-C16:0) metabolism (SMP0711881)

Organism: Methylotenera mobilis JLW8
Category: Metabolite Pathway / Metabolic
Propagated by homology from SMP0653536

Description
The metabolism of 1-Acyl-sn-glycero-3-phosphoethanolamine compounds represents a tightly coordinated sequence of biosynthetic and degradative processes that connect lipid metabolism with central carbon pathways such as glycolysis. The pathway typically begins with the formation of glycerol 3-phosphate, generated through the NADPH-dependent reduction of dihydroxyacetone phosphate (DHAP) by glycerol-3-phosphate dehydrogenase, linking the lipid pathway to glycolytic intermediates. This glycerol 3-phosphate then serves as a foundational scaffold for phospholipid biosynthesis. In the first acylation step, glycerol-3-phosphate acyltransferase transfers an acyl group from a corresponding acyl-CoA (such as lauroyl-, myristoyl-, or palmitoyl-CoA) to the sn-1 position, producing a lysophosphatidic acid (LysoPA) species. A second acyl chain, typically unsaturated, is added at the sn-2 position by 1-acylglycerol-3-phosphate O-acyltransferase, forming a fully acylated phosphatidic acid (PA). This PA is then activated by CDP-diglyceride synthetase using cytidine triphosphate (CTP) to yield CDP-diacylglycerol (CDP-DG), a key intermediate in the biosynthesis of phospholipids. Through the action of phosphatidylserine synthase, L-serine is incorporated to form phosphatidylserine (PS), which is subsequently decarboxylated by phosphatidylserine decarboxylase to produce phosphatidylethanolamine (PE). This PE can then undergo N-acylation of its ethanolamine headgroup, catalyzed by phospholipase A1, which transfers an additional acyl group (often saturated) from an acyl-CoA to form 1-Acyl-sn-glycero-3-phosphoethanolamine (N-acyl-PE). At this point, the N-acyl-PE molecule may function as a membrane-associated signaling or structural lipid. However, it can also be routed back into central metabolism. Glycerophosphoryl diester phosphodiesterase hydrolyzes the compound to yield 1-acyl-sn-glycerol 3-phosphate, ethanolamine, and a proton. The liberated ethanolamine is further catabolized by ethanolamine ammonia-lyase, which converts it into acetaldehyde and ammonia. Acetaldehyde is then oxidized by acetaldehyde dehydrogenase in the presence of NAD⁺ and Coenzyme A to form acetyl-CoA, a core metabolic intermediate that feeds directly into the TCA cycle or glycolysis via the acetyl-CoA.